MAG4 (Sahak212/metabolic_models): N10-formyl-tetrahydrofolate biosynthesis
Organism: an organism or community that the file does not name
5 reactions and 2 genes.

1. 5,10-methylenetetrahydrofolate:NADP+ oxidoreductase, EC 1.5.1.5
   NADP + 5-10-Methylenetetrahydrofolate ⇌ NADPH + 5-10-Methenyltetrahydrofolate  (cytosol)
   Genes: contig_2_488031_488870

2. 5,10-Methenyltetrahydrofolate 5-hydrolase(decyclizing), EC 3.5.4.9
   H2O + 5-10-Methenyltetrahydrofolate ⇌ H+ + 10-Formyltetrahydrofolate  (cytosol)
   Genes: contig_2_488031_488870

3. 5-methyltetrahydropteroyltri-L-glutamate:L-selenohomocysteine Se-methyltransferase, EC 2.1.1.14
   5-Methyltetrahydropteroyltri-L-glutamate + Selenohomocysteine ⇌ Tetrahydropteroyltri-L-glutamate + Selenomethionine  (cytosol)

4. 5,10-Methylenetetrahydrofolate:glycine hydroxymethyltransferase, EC 2.1.2.1
   H2O + Glycine + 5-10-Methylenetetrahydrofolate ⇌ L-Serine + Tetrahydrofolate  (cytosol)
   Genes: contig_4_1460791_1459565

5. 5,10-methylenetetrahydromethanopterin:glycine hydroxymethyltransferase, EC 2.1.2.1
   L-Serine + H4MPT → H2O + Glycine + 5,10-Methylenetetrahydromethanopterin  (cytosol)
   Genes: contig_4_1460791_1459565 Closed in the default model.